One subsystem of SRR9205627.asm1 (Gibbons-Lab/2021_microbiome_course_data), a genome-scale metabolic model of an organism or community that the file does not name: 16 reactions and 21 genes.
The model file names no subsystems; reactions are grouped by the subsystem or pathway that their identifiers have in BiGG, VMH, KEGG or MetaCyc, so a group may be only a fragment of its pathway.

1. Oxoglutarate dehydrogenase (dihydrolipoamide S-succinyltransferase), EC 2.3.1.61
   CoA + S Succinyldihydrolipoamide → Dihydrolipoamide + Succinyl-CoA  (cytosol)
   Genes: k141_25_29

2. Succinyl-CoA synthetase (ADP-forming), EC 6.2.1.5
   ATP + CoA + Succinate ⇌ ADP + Phosphate + Succinyl-CoA  (cytosol)
   Genes: k141_24_11 or (k141_41_443 and k141_41_444)

3. FRD, EC 1.3.5.1
   FADH2 + Fumarate → FAD + Succinate  (cytosol)
   Genes: k141_24_20

4. Fumarate reductase
   Fumarate + Menaquinol 8 → Menaquinone 8 + Succinate  (cytosol)
   Genes: k141_24_20

5. Fumarate reductase, EC 1.3.99.1
   2-Demethylmenaquinol 8 + Fumarate → 2-Demethylmenaquinone 8 + Succinate  (cytosol)
   Genes: k141_24_20

6. Fumarase, EC 4.2.1.2
   Fumarate + H2O ⇌ L-Malate  (cytosol)
   Genes: k141_39_84 or k141_51_8

7. Malate dehydrogenase, EC 1.1.1.299, 1.1.1.37
   L-Malate + NAD+ ⇌ H+ + NADH + Oxaloacetate  (cytosol)
   Genes: k141_49_79

8. Citrate synthase, EC 2.3.3.1, 2.3.3.16, 2.3.3.3
   Acetyl-CoA + H2O + Oxaloacetate → Citrate + CoA + H+  (cytosol)
   Genes: k141_75_236

9. Aconitate hydratase, EC 4.2.1.3
   Citrate ⇌ Isocitrate  (cytosol)
   Genes: k141_75_238 or (k141_73_56 and k141_73_57)

10. Aconitase (half-reaction B, Isocitrate hydro-lyase), EC 4.2.1.3
   Cis-Aconitate + H2O ⇌ Isocitrate  (cytosol)
   Genes: k141_75_238

11. Isocitrate dehydrogenase (NADP), EC 1.1.1.42
   Isocitrate + NADP+ ⇌ 2-Oxoglutarate + CO2 + NADPH  (cytosol)
   Genes: k141_75_237

12. 2-Oxogluterate dehydrogenase, EC 1.2.1.52, 1.2.4.2, 1.8.1.4, 2.3.1.61
   2-Oxoglutarate + CoA + NAD+ → CO2 + NADH + Succinyl-CoA  (cytosol)
   Genes: k141_123_31 or k141_24_18 or (k141_24_18 and k141_25_29) or (k141_25_27 and k141_25_29)

13. MNXR84838
   2-Oxoglutarate + CoA + 2 Oxidized ferredoxin → CO2 + 2 Reduced ferredoxin + H+ + Succinyl-CoA  (cytosol)
   Genes: k141_108_10 and k141_108_11

14. 2 oxoglutarate decarboxylase, EC 4.1.1.71
   2-Oxoglutarate + H+ → CO2 + Succinic semialdehyde  (cytosol)
   Genes: k141_73_18 or k141_96_21

15. Aconitase (half-reaction A, Citrate hydro-lyase), EC 4.2.1.3
   Citrate ⇌ Cis-Aconitate + H2O  (cytosol)
   Genes: k141_75_238

16. Succinate dehydrogenase, EC 1.3.5.1
   FADH2 + Fumarate → FAD + Succinate  (cytosol)
   Genes: k141_24_20 or k141_30_95

Genes: k141_75_238, k141_73_56, k141_73_57, k141_123_31, k141_24_18, k141_25_29, k141_25_27, k141_75_236, k141_24_20, k141_39_84, k141_51_8, k141_75_237, k141_108_10, k141_108_11, k141_49_79, k141_73_18, k141_96_21, k141_30_95, k141_24_11, k141_41_443, k141_41_444

Subsystem: Citric Acid Cycle